One subsystem of Path2Models BMID000000140934, a genome-scale metabolic model of Robiginitalea biformata (strain ATCC BAA-864 / HTCC2501 / KCTC 12146): 5 reactions and 17 genes.
The model assigns no subsystems; reactions are grouped by the KEGG pathway of their KEGG reaction, so a group may be only a fragment of its pathway. Arrows are two-way because the pipeline did not curate directions.

1. L-Alanine:NAD+ oxidoreductase (deaminating), EC 1.4.1.1
   H2O + L-alanine zwitterion + NAD(+) ⇌ H(+) + NADH(2-) + NH4(+) + pyruvate  (intracellular)
   Genes: RB2501_08320 or RB2501_15249 or MetaCyc_GH7G_1014_MONOMER or MetaCyc_GH7G_2402_MONOMER
   KEGG R00396

2. L-glutamate:NAD+ oxidoreductase (deaminating), EC 1.4.1.2, 1.4.1.3, 1.4.1.4
   H2O + NAD(+) + L-glutamate ⇌ H(+) + NADH(2-) + NH4(+) + 2-oxoglutarate  (intracellular)
   Genes: RB2501_10817 or RB2501_07780 or RB2501_02395 or RB2501_02675 or RB2501_09355 or MetaCyc_GH7G_906_MONOMER or MetaCyc_GH7G_1513_MONOMER
   KEGG R00243

3. acetyl-CoA:phosphate acetyltransferase, EC 2.3.1.8
   CoA + acetyl phosphate(2-) ⇌ acetyl-CoA(4-) + phosphate  (intracellular)
   Genes: RB2501_09605 or MetaCyc_GH7G_1278_MONOMER
   KEGG R00230

4. (5-L-glutamyl)-peptide:taurine 5-glutamyltransferase, EC 2.3.2.2
   taurine + (5-L-Glutamyl)-peptide ⇌ a peptide + 5-Glutamyl-taurine  (intracellular)
   Genes: RB2501_03385 or RB2501_14579
   KEGG R01687

5. ATP:acetate phosphotransferase, EC 2.7.2.1, 2.7.2.15
   acetyl phosphate(2-) + ADP ⇌ acetate + ATP  (intracellular)
   Genes: RB2501_09610 or MetaCyc_GH7G_1279_MONOMER
   KEGG R00315

Genes: RB2501_08320, RB2501_15249, MetaCyc_GH7G_1014_MONOMER, MetaCyc_GH7G_2402_MONOMER, RB2501_10817, RB2501_07780, RB2501_02395, RB2501_02675, RB2501_09355, MetaCyc_GH7G_906_MONOMER, MetaCyc_GH7G_1513_MONOMER, RB2501_09605, MetaCyc_GH7G_1278_MONOMER, RB2501_03385, RB2501_14579, RB2501_09610, MetaCyc_GH7G_1279_MONOMER

Subsystem: Taurine and hypotaurine metabolism